Organism: Raoultella planticola
Category: Metabolite Pathway / Metabolic
Propagated by homology from SMP0001767

## Summary
Phospholipids are membrane components in E. coli. The major phospholipids of E. coli are phosphatidylethanolamine, phosphatidylglycerol, and cardiolipin. All phospholipids contain sn-glycerol-3-phosphate esterified with fatty acids at the sn-1 and sn-2 positions. The reaction starts from a glycerone phosphate (dihydroxyacetone phosphate) produced in glycolysis. The glycerone phosphate is transformed into an sn-glycerol 3-phosphate (glycerol 3 phosphate) by NADPH-driven glycerol-3-phosphate dehydrogenase. sn-Glycerol 3-phosphate is transformed to a 1-acyl-sn-glycerol 3-phosphate (lysophosphatidic acid). This can be achieved by an sn-glycerol-3-phosphate acyltransferase that interacts either with a long-chain acyl-CoA or with an acyl-[acp]. The 1-acyl-sn-glycerol 3-phosphate is transformed into a 1,2-diacyl-sn-glycerol 3-phosphate (phosphatidic acid) through a 1-acylglycerol-3-phosphate O-acyltransferase. This compound is then converted into a CPD-diacylglycerol through a CTP phosphatidate cytididyltransferase. CPD-diacylglycerol can be transformed either into an L-1-phosphatidylserine or an L-1-phosphatidylglycerol-phosphate through a phosphatidylserine synthase or a phosphatidylglycerophosphate synthase, respectively. The L-1-phosphatidylserine transforms into L-1-phosphatidylethanolamine through a phosphatidylserine decarboxylase. On the other hand, L-1-phosphatidylglycerol-phosphate gets transformed into an L-1-phosphatidyl-glycerol through a phosphatidylglycerophosphatase. These 2 products combine to produce a cardiolipin and an ethanolamine. The L-1 phosphatidyl-glycerol can also interact with cardiolipin synthase resulting in a glycerol and a cardiolipin.

Pathway: Phospholipid Biosynthesis CL(10:0/16:1(9Z)/10:0/16:1(9Z)) (SMP0571633)